Path2Models BMID000000141093: Lipoic acid metabolism
Organism: Amycolatopsis mediterranei (strain U-32)
6 reactions and 5 genes.
The model assigns no subsystems; reactions are grouped by the KEGG pathway of their KEGG reaction, so a group may be only a fragment of its pathway. Arrows are two-way because the pipeline did not curate directions.

1. R07771 (MNXR60509_i), EC 2.7.7.63
   AMP + a [lipoyl-carrier protein] N6-lipoyl-L-lysine ⇌ lipoyl-AMP(1-) + apoprotein  (intracellular)
   Genes: AMED_2093

2. ATP:lipoate adenylyltransferase (MNXR8719_i), EC 2.7.7.63
   H(+) + lipoate + ATP ⇌ diphosphate(3-) + lipoyl-AMP(1-)  (intracellular)
   Genes: AMED_2093 or MetaCyc_GCZN_2096_MONOMER

3. lipoyl-[acp]:protein N6-lipoyltransferase (MNXR60508_i), EC 2.3.1.181
   holo-[acyl-carrier protein] + a [lipoyl-carrier protein] N6-lipoyl-L-lysine ⇌ Lipoyl-[acp] + apoprotein  (intracellular)
   Genes: AMED_2164

4. octanoyl-[acp]:sulfur sulfurtransferase (MNXR60507_i), EC 2.8.1.8
   2 5'-deoxyadenosine + 2 L-methionine zwitterion + Lipoyl-[acp] ⇌ 2 S-adenosyl-L-methionine + 2 a sulfur acceptor + octanoyl-[acyl-carrier protein]  (intracellular)
   Genes: AMED_1817 or AMED_2159

5. protein N6-(octanoyl)lysine:sulfur sulfurtransferase (MNXR60506_i), EC 2.8.1.8
   2 5'-deoxyadenosine + 2 L-methionine zwitterion + a [lipoyl-carrier protein] N6-lipoyl-L-lysine ⇌ 2 S-adenosyl-L-methionine + Protein N6-(octanoyl)lysine + 2 a sulfur acceptor  (intracellular)
   Genes: AMED_1817 or AMED_2159

6. octanoyl-[acp]:protein N6-octanoyltransferase (MNXR48828_i), EC 2.3.1.181
   apoprotein + octanoyl-[acyl-carrier protein] ⇌ Protein N6-(octanoyl)lysine + holo-[acyl-carrier protein]  (intracellular)
   Genes: AMED_2164